Fatty acid biosynthesis in Weissella cibaria
Subsystem of Weissella_cibaria (ChildrenGutMicrobialGEMs), a genome-scale metabolic model of Weissella cibaria. It holds 18 reactions.

reaction | equation | compartment | EC | gene rule | PMID
rxn05341: (3R)-3-Hydroxyoctanoyl-[acyl-carrier-protein]:NADP+ oxidoreductase | NADP + (R)-3-Hydroxyoctanoyl-[acyl-carrier protein] ⇌ H+ + NADPH + 3-oxooctanoyl-acp | cyrosol | 1.1.1.100 | - | -
rxn05342: (3R)-3-Hydroxytetradecanoyl-[acyl-carrier-protein]:NADP+ | NADP + HMA ⇌ H+ + NADPH + 3-oxotetradecanoyl-acp | cyrosol | 1.1.1.100 | - | -
rxn05337: (3R)-3-Hydroxyhexanoyl-[acyl-carrier-protein]:NADP+ oxidoreductase | NADP + D-3-Hydroxyhexanoyl-[acp] ⇌ H+ + NADPH + 3-Oxohexanoyl-[acp] | cyrosol | 1.1.1.100 | - | -
rxn05340: (3R)-3-Hydroxydodecanoyl-[acyl-carrier-protein]:NADP+ oxidoreductase | NADP + D-3-Hydroxydodecanoyl-[acp] ⇌ H+ + NADPH + 3-oxododecanoyl-acp | cyrosol | 1.1.1.100 | - | -
rxn05336: (3R)-3-Hydroxypalmitoyl-[acyl-carrier-protein]:NADP+ oxidoreductase | NADP + R-3-hydroxypalmitoyl-acyl-carrierprotein- ⇌ H+ + NADPH + 3-oxohexadecanoyl-acp | cyrosol | 1.1.1.100 | - | -
rxn05339: (3R)-3-Hydroxybutanoyl-[acyl-carrier protein]:NADP+ oxidoreductase | NADP + (R)-3-Hydroxybutanoyl-[acyl-carrier protein] ⇌ H+ + NADPH + Acetoacetyl-ACP | cyrosol | 1.1.1.100 | - | -
rxn05338: (3R)-3-Hydroxydecanoyl-[acyl-carrier-protein]:NADP+ oxidoreductase | NADP + (R)-3-Hydroxydecanoyl-[acyl-carrier protein] ⇌ H+ + NADPH + 3-oxodecanoyl-acp | cyrosol | 1.1.1.100 | - | -
rxn00947: Palmitate:CoA ligase (AMP-forming) | H+ + ATP + CoA + Palmitate → PPi + AMP + Palmitoyl-CoA | cyrosol | 6.2.1.3 | - | -
rxn00533: Acetyl-CoA:carbon-dioxide ligase (ADP-forming) | H+ + ADP + Phosphate + Malonyl-CoA → ATP + Acetyl-CoA + H2CO3 | cyrosol | 6.4.1.2 | unknown gene | -
rxn05349: acetyl-CoA:[acyl-carrier-protein] S-acetyltransferase | Acetyl-CoA + ACP ⇌ CoA + Acetyl-ACP | cyrosol | 2.3.1.179 | - | -
rxn05347: Acyl-[acyl-carrier-protein]:malonyl-[acyl-carrier-protein] | H+ + Malonyl-acyl-carrierprotein- + Acetyl-ACP → CO2 + ACP + Acetoacetyl-ACP | cyrosol | 2.3.1.179 | - | -
rxn05465: malonyl-ACP:[acyl-carrier-protein] transferase | ACP + Malonyl-CoA ⇌ CoA + Malonyl-acyl-carrierprotein- | cyrosol | 2.3.1.0 | - | -
rxn05346: butyryl-[acyl-carrier protein]:malonyl-[acyl-carrier-protein] | H+ + Malonyl-acyl-carrierprotein- + Butyryl-ACP → CO2 + ACP + 3-Oxohexanoyl-[acp] | cyrosol | 2.3.1.179 | - | -
rxn05350: hexanoyl-[acyl-carrier protein]:malonyl-[acyl-carrier-protein] | H+ + Malonyl-acyl-carrierprotein- + Hexanoyl-ACP → CO2 + ACP + 3-oxooctanoyl-acp | cyrosol | 2.3.1.179 | - | -
rxn05345: dodecanoyl-[acyl-carrier-protein]:malonyl-[acyl-carrier-protein] | H+ + Malonyl-acyl-carrierprotein- + Dodecanoyl-ACP → CO2 + ACP + 3-oxotetradecanoyl-acp | cyrosol | 2.3.1.179 | - | -
rxn05348: Decanoyl-[acyl-carrier protein]:malonyl-[acyl-carrier-protein] | H+ + Malonyl-acyl-carrierprotein- + Decanoyl-ACP → CO2 + ACP + 3-oxododecanoyl-acp | cyrosol | 2.3.1.179 | - | -
rxn05344: Tetradecanoyl-[acyl-carrier protein]:malonyl-[acyl-carrier-protein] | H+ + Malonyl-acyl-carrierprotein- + Myristoyl-ACP → CO2 + ACP + 3-oxohexadecanoyl-acp | cyrosol | 2.3.1.179 | - | -
rxn05343: Octanoyl-[acyl-carrier protein]:malonyl-[acyl-carrier-protein] | H+ + Malonyl-acyl-carrierprotein- + Octanoyl-ACP → CO2 + ACP + 3-oxodecanoyl-acp | cyrosol | 2.3.1.179 | - | -